Organism: Bos taurus
Category: Metabolic
Propagated by homology from PW043602

Summary:
A triglyceride (TG, triacylglycerol, TAG, or triacylglyceride) is an ester derived from glycerol and three fatty acids. Triglycerides are the main constituents of body fat in humans and other animals, as well as vegetable fat. They are also present in the blood to enable the bidirectional transference of adipose fat and blood glucose from the liver, and are a major component of human skin oils. (Wikipedia) De novo biosynthesis of triglycerides is also known as the phosphatidic acid pathway, and it is mainly associated with the liver and adipose tissue. All membrane-localized enzymes are coloured dark green in the image. First, dihydroxyacetone phosphate (or glycerone phosphate) from glycolysis is used by the cytosolic enzyme glycerol-3-phosphate dehydrogenase [NAD(+)] to synthesize sn-glycerol 3-phosphate. Second, the mitochondrial outer membrane enzyme glycerol-3-phosphate acyltransferase esterifies an acyl-group to the sn-1 position of sn-glycerol 3-phosphate to form 1-acyl-sn-glycerol 3-phosphate (lysophosphatidic acid or LPA). The next three steps are localized to the endoplasmic reticulum membrane. The enzyme 1-acyl-sn-glycerol-3-phosphate acyltransferase converts LPA into phosphatidic acid (1,2-diacyl-sn-glycerol 3-phosphate) by esterifying an acyl-group to the sn-2 position of the glycerol backbone. Next, magnesium-dependent phosphatidate phosphatase catalyzes the conversion of phosphatidic acid into diacylglycerol. Last, the enzyme diacylglycerol O-acyltransferase synthesizes triacylglycerol from diacylglycerol and a fatty acyl-CoA.

Reactions among these elements:
1. Dihydroxyacetone phosphate + NADH => Glycerol 3-phosphate + NAD; enzyme: Glycerol-3-phosphate dehydrogenase [NAD(+)], cytoplasmic (GPD1)
2. Isotetracosanoyl-CoA + Glycerol 3-phosphate => Coenzyme A + LysoPA(i-24:0/0:0); enzyme: Glycerol-3-phosphate acyltransferase (GNPAT)
3. LysoPA(i-24:0/0:0) + Nonadecanoyl-CoA => Coenzyme A + PA(i-24:0/19:0); enzyme: 1-Acyl-sn-glycerol-3-phosphate acyltransferase
4. PA(i-24:0/19:0) + Water => DG(i-24:0/19:0/0:0) + Phosphate; enzyme: Phosphatidate phosphatase
5. DG(i-24:0/19:0/0:0) + Anteisoheneicosanoyl-CoA => TG(i-24:0/19:0/a-21:0) + Coenzyme A; enzyme: Diacylglycerol O-acyltransferase

Proteins:
Glycerol-3-phosphate dehydrogenase [NAD(+)], cytoplasmic (GPD1, Q5EA88)

Metabolites:
Anteisoheneicosanoyl-CoA; Coenzyme A; DG(i-24:0/19:0/0:0); Dihydroxyacetone phosphate; Glycerol 3-phosphate; Hydrogen Ion; Isotetracosanoyl-CoA; LysoPA(i-24:0/0:0); NAD; NADH; Nonadecanoyl-CoA; PA(i-24:0/19:0); Phosphate; TG(i-24:0/19:0/a-21:0); Water

Pathway: De Novo Triacylglycerol Biosynthesis TG(i-24:0/19:0/a-21:0) (PW167539)